One subsystem of Allomuricauda_algicola (AuReMe/HoloInteract), a genome-scale metabolic model of Flagellimonas algicola: 3 reactions and 3 genes.

1. NAD(P)H-dependent glycerol-3-phosphate dehydrogenase
   glycerone phosphate + NAD(P)H + H+ -> sn-glycerol 3-phosphate + NAD(P)+  (cytosol)
   Genes: FGG15_RS13960

2. 1-acyl-sn-glycerol-3-phosphate acyltransferase
   an acyl-CoA + a 2-lysophosphatidate -> a phosphatidate + CoA  (cytosol)
   Genes: FGG15_RS00500

3. phosphatidate cytidylyltransferase
   CTP + a phosphatidate + H+ -> a CDP-diacylglycerol + diphosphate  (cytosol)
   Genes: FGG15_RS19385

Subsystem: CDP-diacylglycerol biosynthesis I